KBase model GCF_000214355.1: Ubiquinone and other terpenoid-quinone biosynthesis
Organism: Leadbettera azotonutricia ZAS-9
11 reactions and 4 genes.
The model file names no subsystems; reactions are grouped by the subsystem or pathway that their identifiers have in BiGG, VMH, KEGG or MetaCyc, so a group may be only a fragment of its pathway.

1. L-Tyrosine:2-oxoglutarate aminotransferase (rxn00527_c0), EC 2.6.1.1, 2.6.1.5, 2.6.1.57
   2-Oxoglutarate + L-Tyrosine <-> L-Glutamate + p-hydroxyphenylpyruvate  (cytosol)
   Genes: (TREAZ_RS11920 and TREAZ_RS11185 and TREAZ_RS08785) or TREAZ_RS08785 or TREAZ_RS12950

2. S-adenosyl-L-methionine:3-(all-trans-octaprenyl)benzene-1,2-diol 2-O-methyltransferase (rxn03395_c0), EC 2.1.1.222
   S-Adenosyl-L-methionine + 2-Octaprenyl-6-hydroxyphenol -> S-Adenosyl-homocysteine + H+ + 2-Octaprenyl-6-methoxyphenol  (cytosol)

3. Chorismate hydroxymutase (rxn01258_c0), EC 5.4.4.2, 5.4.99.6
   Chorismate -> Isochorismate  (cytosol)

4. (1R,6R)-6-hydroxy-2-succinylcyclohexa-2,4-diene-1-carboxylate hydrolyase (2-succinylbenzoate-forming) (rxn02832_c0), EC 4.2.1.113
   SHCHC -> H2O + Succinylbenzoate  (cytosol)

5. O-Succinylbenzoate:CoA ligase (AMP-forming) (rxn02831_c0), EC 6.2.1.26
   ATP + CoA + Succinylbenzoate -> PPi + AMP + H+ + Succinylbenzoyl-CoA  (cytosol)

6. O-Succinylbenzoyl-CoA 1,4-dihydroxy-2-naphthoate-lyase (rxn02898_c0), EC 4.1.3.36
   Succinylbenzoyl-CoA -> CoA + 1-4-Dihydroxy-2-naphthoate  (cytosol)

7. all-trans-octaprenyl-diphosphate:4-hydroxybenzoate 3-octaprenyltransferase (rxn03893_c0), EC 2.5.1.-, 2.5.1.39
   4-Hydroxybenzoate + Farnesylfarnesylgeraniol -> PPi + H+ + 3-Octaprenyl-4-hydroxybenzoate  (cytosol)

8. 3-octaprenyl-4-hydroxybenzoate carboxy-lyase (rxn03393_c0), EC 4.1.1.-
   H+ + 3-Octaprenyl-4-hydroxybenzoate -> CO2 + 2-Octaprenylphenol  (cytosol)

9. rxn03397_c0, EC 2.1.1.201
   S-Adenosyl-L-methionine + 2-Octaprenyl-6-methoxy-1,4-benzoquinone -> S-Adenosyl-homocysteine + H+ + 2-Octaprenyl-3-methyl-6-methoxy-1,4-benzoquinone  (cytosol)

10. 2-Octaprenyl-3-methyl-6-methoxy-1,4-benzoquinone ,NADPH2:oxygen oxidoreductase (rxn04139_c0), EC 1.14.13.-
   NADPH + O2 + H+ + 2-Octaprenyl-3-methyl-6-methoxy-1,4-benzoquinone -> H2O + NADP + 2-Octaprenyl-3-methyl-5-hydroxy-6-methoxy-1,4-benzoquinone  (cytosol)

11. 3-demethylubiquinone-9 3-o-methyltransferase (rxn11946_c0), EC 2.1.1.64
   S-Adenosyl-L-methionine + 2-Octaprenyl-3-methyl-5-hydroxy-6-methoxy-1,4-benzoquinone -> S-Adenosyl-homocysteine + H+ + Ubiquinone-8  (cytosol)